Pathway: Biosynthesis of secondary metabolites - Xanthomonas graminis (part 1 of 2)
KEGG pathway xgm01110
Organism: Xanthomonas graminis (Prokaryotes > Bacteria > other Gammaproteobacteria > Xanthomonas)
Projected from a reference pathway through KEGG orthologs, so not all of it need apply to this organism.
Only part of this genome's gene assignments is listed here.
Class: Pathway map

[Valine/isoleucine biosynthesis, pyruvate => valine / 2-oxobutanoate => isoleucine (module M00019, complete in this genome)]
1. Pyruvate <=> (S)-2-Acetolactate. (S)-2-Acetolactate + CO2 <=> 2 Pyruvate (R00226, EC 2.2.1.6). Catalysed by acetolactate synthase II small subunit: KFS84_04625.
2. (S)-2-Acetolactate <=> 3-Hydroxy-3-methyl-2-oxobutanoic acid (R05071, EC 1.1.1.86). Catalysed by ketol-acid reductoisomerase: ilvC (KFS84_04635).
3. 3-Hydroxy-3-methyl-2-oxobutanoic acid <=> (R)-2,3-Dihydroxy-3-methylbutanoate. (R)-2,3-Dihydroxy-3-methylbutanoate + NADP+ <=> 3-Hydroxy-3-methyl-2-oxobutanoic acid + NADPH + H+ (R04440, EC 1.1.1.86). Catalysed by ketol-acid reductoisomerase: ilvC.
* Alternative to steps 2-3: (S)-2-Acetolactate => (R)-2,3-Dihydroxy-3-methylbutanoate. (R)-2,3-Dihydroxy-3-methylbutanoate + NADP+ <=> (S)-2-Acetolactate + NADPH + H+ (R04439, EC 1.1.1.86). Catalysed by ketol-acid reductoisomerase: ilvC.
4. (R)-2,3-Dihydroxy-3-methylbutanoate <=> 3-Methyl-2-oxobutanoic acid. (R)-2,3-Dihydroxy-3-methylbutanoate <=> 3-Methyl-2-oxobutanoic acid + H2O (R04441, EC 4.2.1.9). Catalysed by dihydroxy-acid dehydratase: ilvD (KFS84_02285).
5. 3-Methyl-2-oxobutanoic acid <=> L-Valine. L-Valine + 2-Oxoglutarate <=> 3-Methyl-2-oxobutanoic acid + L-Glutamate (R01214, EC 2.6.1.42). Catalysed by branched-chain amino acid aminotransferase: KFS84_16260.
6. New starting compound: 2-Oxobutanoate <=> (S)-2-Aceto-2-hydroxybutanoate. Pyruvate + 2-Oxobutanoate <=> (S)-2-Aceto-2-hydroxybutanoate + CO2 (R08648, EC 2.2.1.6). Catalysed by acetolactate synthase II small subunit: KFS84_04625.
7. (S)-2-Aceto-2-hydroxybutanoate <=> (R)-3-Hydroxy-3-methyl-2-oxopentanoate (R05069, EC 1.1.1.86). Catalysed by ketol-acid reductoisomerase: ilvC.
8. (R)-3-Hydroxy-3-methyl-2-oxopentanoate <=> (R)-2,3-Dihydroxy-3-methylpentanoate. (R)-2,3-Dihydroxy-3-methylpentanoate + NADP+ <=> (R)-3-Hydroxy-3-methyl-2-oxopentanoate + NADPH + H+ (R05068, EC 1.1.1.86). Catalysed by ketol-acid reductoisomerase: ilvC.
9. (R)-2,3-Dihydroxy-3-methylpentanoate <=> (S)-3-Methyl-2-oxopentanoic acid. (R)-2,3-Dihydroxy-3-methylpentanoate <=> (S)-3-Methyl-2-oxopentanoic acid + H2O (R05070, EC 4.2.1.9). Catalysed by dihydroxy-acid dehydratase: ilvD.
10. (S)-3-Methyl-2-oxopentanoic acid <=> L-Isoleucine. L-Isoleucine + 2-Oxoglutarate <=> (S)-3-Methyl-2-oxopentanoic acid + L-Glutamate (R02199, EC 2.6.1.42). Catalysed by branched-chain amino acid aminotransferase: KFS84_16260.

[Heme biosynthesis, plants and bacteria, glutamate => heme (module M00121, complete in this genome)]
1. L-Glutamate <=> L-Glutamyl-tRNA(Glu). tRNA(Glu) + L-Glutamate + ATP <=> L-Glutamyl-tRNA(Glu) + Diphosphate + AMP (R05578, EC 6.1.1.17). Catalysed by glutamyl-tRNA synthetase: gltX (KFS84_12715).
2. L-Glutamyl-tRNA(Glu) <=> (S)-4-Amino-5-oxopentanoate. L-Glutamyl-tRNA(Glu) + NADPH + H+ <=> (S)-4-Amino-5-oxopentanoate + tRNA(Glu) + NADP+ (R04109, EC 1.2.1.70). Catalysed by glutamyl-tRNA reductase: hemA (KFS84_04820).
3. (S)-4-Amino-5-oxopentanoate <=> 5-Aminolevulinate. 5-Aminolevulinate <=> (S)-4-Amino-5-oxopentanoate (R02272, EC 5.4.3.8). Catalysed by glutamate-1-semialdehyde 2,1-aminomutase: hemL (KFS84_16200).
4. 5-Aminolevulinate <=> Porphobilinogen. 2 5-Aminolevulinate <=> Porphobilinogen + 2 H2O (R00036, EC 4.2.1.24). Catalysed by porphobilinogen synthase: hemB (KFS84_02125).
5. Porphobilinogen <=> Hydroxymethylbilane. 4 Porphobilinogen + H2O <=> Hydroxymethylbilane + 4 Ammonia (R00084, EC 2.5.1.61). Catalysed by hydroxymethylbilane synthase: hemC (KFS84_17800).
6. Hydroxymethylbilane <=> Uroporphyrinogen III. Reaction R03165.
7. Uroporphyrinogen III <=> Coproporphyrinogen III. Uroporphyrinogen III <=> Coproporphyrinogen III + 4 CO2 (R03197, EC 4.1.1.37). Catalysed by uroporphyrinogen decarboxylase: hemE (KFS84_07395).
8. Coproporphyrinogen III <=> Protoporphyrinogen IX. Coproporphyrinogen III + Oxygen <=> Protoporphyrinogen IX + 2 CO2 + 2 H2O (R03220, EC 1.3.3.3). Catalysed by coproporphyrinogen III oxidase: hemF (KFS84_00285). Alternatively: Coproporphyrinogen III + 2 S-Adenosyl-L-methionine <=> Protoporphyrinogen IX + 2 CO2 + 2 L-Methionine + 2 5'-Deoxyadenosine (R06895, EC 1.3.98.3). Catalysed by oxygen-independent coproporphyrinogen III oxidase: hemN (KFS84_12245).
9. Protoporphyrinogen IX => Protoporphyrin. Reaction R03222 or R09489 or R12605.
10. Protoporphyrin <=> Heme. Protoporphyrin + Fe2+ <=> Heme + 2 H+ (R00310, EC 4.98.1.1). Catalysed by protoporphyrin/coproporphyrin ferrochelatase: hemH (KFS84_19605).

[C5 isoprenoid biosynthesis, non-mevalonate pathway (module M00096, complete in this genome)]
1. D-Glyceraldehyde 3-phosphate + Pyruvate <=> 1-Deoxy-D-xylulose 5-phosphate. Pyruvate + D-Glyceraldehyde 3-phosphate <=> 1-Deoxy-D-xylulose 5-phosphate + CO2 (R05636, EC 2.2.1.7). Catalysed by 1-deoxy-D-xylulose-5-phosphate synthase: dxs (KFS84_10880).
2. 1-Deoxy-D-xylulose 5-phosphate <=> 2-C-Methyl-D-erythritol 4-phosphate. 2-C-Methyl-D-erythritol 4-phosphate + NADP+ <=> 1-Deoxy-D-xylulose 5-phosphate + NADPH + H+ (R05688, EC 1.1.1.267). Catalysed by 1-deoxy-D-xylulose-5-phosphate reductoisomerase: dxr (KFS84_08290).
3. 2-C-Methyl-D-erythritol 4-phosphate <=> 4-(Cytidine 5'-diphospho)-2-C-methyl-D-erythritol. 2-C-Methyl-D-erythritol 4-phosphate + CTP <=> 4-(Cytidine 5'-diphospho)-2-C-methyl-D-erythritol + Diphosphate (R05633, EC 2.7.7.60). Catalysed by 2-C-methyl-D-erythritol 4-phosphate cytidylyltransferase: ispD (KFS84_12000).
4. 4-(Cytidine 5'-diphospho)-2-C-methyl-D-erythritol <=> 2-Phospho-4-(cytidine 5'-diphospho)-2-C-methyl-D-erythritol. 4-(Cytidine 5'-diphospho)-2-C-methyl-D-erythritol + ATP <=> 2-Phospho-4-(cytidine 5'-diphospho)-2-C-methyl-D-erythritol + ADP (R05634, EC 2.7.1.148). Catalysed by 4-diphosphocytidyl-2-C-methyl-D-erythritol kinase: ispE (KFS84_04835).
5. 2-Phospho-4-(cytidine 5'-diphospho)-2-C-methyl-D-erythritol <=> 2-C-Methyl-D-erythritol 2,4-cyclodiphosphate. 2-Phospho-4-(cytidine 5'-diphospho)-2-C-methyl-D-erythritol <=> 2-C-Methyl-D-erythritol 2,4-cyclodiphosphate + CMP (R05637, EC 4.6.1.12). Catalysed by 2-C-methyl-D-erythritol 2,4-cyclodiphosphate synthase: ispF (KFS84_11995).
6. 2-C-Methyl-D-erythritol 2,4-cyclodiphosphate <=> 1-Hydroxy-2-methyl-2-butenyl 4-diphosphate. 2-C-Methyl-D-erythritol 2,4-cyclodiphosphate + 2 Reduced ferredoxin <=> 1-Hydroxy-2-methyl-2-butenyl 4-diphosphate + H2O + 2 Oxidized ferredoxin (R08689, EC 1.17.7.1). Catalysed by (E)-4-hydroxy-3-methylbut-2-enyl-diphosphate synthase: ispG (KFS84_11630). Alternatively: 1-Hydroxy-2-methyl-2-butenyl 4-diphosphate + H2O + Oxidized flavodoxin <=> 2-C-Methyl-D-erythritol 2,4-cyclodiphosphate + Reduced flavodoxin (R10859, EC 1.17.7.3). Catalysed by (E)-4-hydroxy-3-methylbut-2-enyl-diphosphate synthase: ispG.
7. 1-Hydroxy-2-methyl-2-butenyl 4-diphosphate <=> Isopentenyl diphosphate. 1-Hydroxy-2-methyl-2-butenyl 4-diphosphate + 2 Reduced ferredoxin + 2 H+ <=> Isopentenyl diphosphate + 2 Oxidized ferredoxin + H2O (R05884, EC 1.17.7.4). Catalysed by 4-hydroxy-3-methylbut-2-en-1-yl diphosphate reductase: ispH (KFS84_14665).
8. Isopentenyl diphosphate <=> Dimethylallyl diphosphate (R01123, EC 5.3.3.2). Catalysed by isopentenyl-diphosphate Delta-isomerase: fni (KFS84_07240).

[Shikimate pathway, phosphoenolpyruvate + erythrose-4P => chorismate (module M00022, complete in this genome)]
1. Phosphoenolpyruvate + D-Erythrose 4-phosphate <=> 2-Dehydro-3-deoxy-D-arabino-heptonate 7-phosphate. Phosphoenolpyruvate + D-Erythrose 4-phosphate + H2O <=> 2-Dehydro-3-deoxy-D-arabino-heptonate 7-phosphate + Orthophosphate (R01826, EC 2.5.1.54). Catalysed by 3-deoxy-7-phosphoheptulonate synthase: KFS84_05105.
2. 2-Dehydro-3-deoxy-D-arabino-heptonate 7-phosphate <=> 3-Dehydroquinate. 2-Dehydro-3-deoxy-D-arabino-heptonate 7-phosphate <=> 3-Dehydroquinate + Orthophosphate (R03083, EC 4.2.3.4). Catalysed by 3-dehydroquinate synthase: aroB (KFS84_07420).
3. 3-Dehydroquinate <=> 3-Dehydroshikimate. 3-Dehydroquinate <=> 3-Dehydroshikimate + H2O (R03084, EC 4.2.1.10). Catalysed by 3-dehydroquinate dehydratase II: aroQ (KFS84_19880).
4. 3-Dehydroshikimate <=> Shikimate. Shikimate + NADP+ <=> 3-Dehydroshikimate + NADPH + H+ (R02413, EC 1.1.1.25). Catalysed by shikimate dehydrogenase: aroE (KFS84_02175).
5. Shikimate <=> Shikimate 3-phosphate. Reaction R02412.
6. Shikimate 3-phosphate <=> 5-O-(1-Carboxyvinyl)-3-phosphoshikimate. Phosphoenolpyruvate + Shikimate 3-phosphate <=> Orthophosphate + 5-O-(1-Carboxyvinyl)-3-phosphoshikimate (R03460, EC 2.5.1.19). Catalysed by 3-phosphoshikimate 1-carboxyvinyltransferase: aroA (KFS84_09025).
7. 5-O-(1-Carboxyvinyl)-3-phosphoshikimate <=> Chorismate. 5-O-(1-Carboxyvinyl)-3-phosphoshikimate <=> Chorismate + Orthophosphate (R01714, EC 4.2.3.5). Catalysed by chorismate synthase: aroC (KFS84_06650).

[Histidine biosynthesis, PRPP => histidine (module M00026, complete in this genome)]
1. 5-Phospho-alpha-D-ribose 1-diphosphate <=> 1-(5-Phospho-D-ribosyl)-ATP. Reaction R01071.
2. 1-(5-Phospho-D-ribosyl)-ATP <=> Phosphoribosyl-AMP. Reaction R04035.
3. Phosphoribosyl-AMP <=> 5-(5-Phospho-D-ribosylaminoformimino)-1-(5-phosphoribosyl)-imidazole-4-carboxamide. Reaction R04037.
4. 5-(5-Phospho-D-ribosylaminoformimino)-1-(5-phosphoribosyl)-imidazole-4-carboxamide <=> N-(5'-Phospho-D-1'-ribulosylformimino)-5-amino-1-(5''-phospho-D-ribosyl)-4-imidazolecarboxamide (R04640, EC 5.3.1.16). Catalysed by phosphoribosylformimino-5-aminoimidazole carboxamide ribotide isomerase: hisA (KFS84_11495).
5. N-(5'-Phospho-D-1'-ribulosylformimino)-5-amino-1-(5''-phospho-D-ribosyl)-4-imidazolecarboxamide <=> D-erythro-1-(Imidazol-4-yl)glycerol 3-phosphate. N-(5'-Phospho-D-1'-ribulosylformimino)-5-amino-1-(5''-phospho-D-ribosyl)-4-imidazolecarboxamide + L-Glutamine <=> D-erythro-1-(Imidazol-4-yl)glycerol 3-phosphate + 1-(5'-Phosphoribosyl)-5-amino-4-imidazolecarboxamide + L-Glutamate (R04558, EC 4.3.2.10). Catalysed by imidazole glycerol-phosphate synthase subunit HisF: hisF (KFS84_11490); imidazole glycerol-phosphate synthase subunit HisH: hisH (KFS84_11500).
6. D-erythro-1-(Imidazol-4-yl)glycerol 3-phosphate <=> 3-(Imidazol-4-yl)-2-oxopropyl phosphate. D-erythro-1-(Imidazol-4-yl)glycerol 3-phosphate <=> 3-(Imidazol-4-yl)-2-oxopropyl phosphate + H2O (R03457, EC 4.2.1.19). Catalysed by imidazoleglycerol-phosphate dehydratase / histidinol-phosphatase: hisB (KFS84_11505).
7. 3-(Imidazol-4-yl)-2-oxopropyl phosphate <=> L-Histidinol phosphate. Reaction R03243.
8. L-Histidinol phosphate <=> L-Histidinol. L-Histidinol phosphate + H2O <=> L-Histidinol + Orthophosphate (R03013, EC 3.1.3.15). Catalysed by imidazoleglycerol-phosphate dehydratase / histidinol-phosphatase: hisB.
9. L-Histidinol <=> L-Histidinal. L-Histidinol + NAD+ <=> L-Histidinal + NADH + H+ (R03012, EC 1.1.1.23). Catalysed by histidinol dehydrogenase: hisD (KFS84_11515).
10. L-Histidinal <=> L-Histidine. L-Histidinal + H2O + NAD+ <=> L-Histidine + NADH + H+ (R01163, EC 1.1.1.23). Catalysed by histidinol dehydrogenase: hisD.

[Riboflavin biosynthesis, plants and bacteria, GTP => riboflavin/FMN/FAD (module M00125, complete in this genome)]
1. GTP <=> 2,5-Diamino-6-(5-phospho-D-ribosylamino)pyrimidin-4(3H)-one. GTP + 4 H2O <=> Formate + 2,5-Diamino-6-(5-phospho-D-ribosylamino)pyrimidin-4(3H)-one + 2 Orthophosphate (R00425, EC 3.5.4.25). Catalysed by GTP cyclohydrolase II: ribA (KFS84_18165); 3,4-dihydroxy 2-butanone 4-phosphate synthase / GTP cyclohydrolase II: ribB (KFS84_16995).
2. 2,5-Diamino-6-(5-phospho-D-ribosylamino)pyrimidin-4(3H)-one <=> 5-Amino-6-(5'-phosphoribosylamino)uracil. 2,5-Diamino-6-(5-phospho-D-ribosylamino)pyrimidin-4(3H)-one + H2O <=> 5-Amino-6-(5'-phosphoribosylamino)uracil + Ammonia (R03459, EC 3.5.4.26). Catalysed by diaminohydroxyphosphoribosylaminopyrimidine deaminase / 5-amino-6-(5-phosphoribosylamino)uracil reductase: ribD (KFS84_17005).
3. 5-Amino-6-(5'-phosphoribosylamino)uracil <=> 5-Amino-6-(5'-phospho-D-ribitylamino)uracil. 5-Amino-6-(5'-phospho-D-ribitylamino)uracil + NADP+ <=> 5-Amino-6-(5'-phosphoribosylamino)uracil + NADPH + H+ (R03458, EC 1.1.1.193). Catalysed by diaminohydroxyphosphoribosylaminopyrimidine deaminase / 5-amino-6-(5-phosphoribosylamino)uracil reductase: ribD.
4. 5-Amino-6-(5'-phospho-D-ribitylamino)uracil <=> 5-Amino-6-(1-D-ribitylamino)uracil. Reaction R07280.
5. New starting compound: D-Ribulose 5-phosphate <=> L-3,4-Dihydroxybutan-2-one 4-phosphate. D-Ribulose 5-phosphate <=> L-3,4-Dihydroxybutan-2-one 4-phosphate + Formate (R07281, EC 4.1.99.12). Catalysed by 3,4-dihydroxy 2-butanone 4-phosphate synthase / GTP cyclohydrolase II: ribB.
6. 5-Amino-6-(1-D-ribitylamino)uracil + L-3,4-Dihydroxybutan-2-one 4-phosphate <=> 6,7-Dimethyl-8-(D-ribityl)lumazine. 5-Amino-6-(1-D-ribitylamino)uracil + L-3,4-Dihydroxybutan-2-one 4-phosphate <=> 6,7-Dimethyl-8-(D-ribityl)lumazine + 2 H2O + Orthophosphate (R04457, EC 2.5.1.78). Catalysed by 6,7-dimethyl-8-ribityllumazine synthase: ribH (KFS84_16990).
7. 6,7-Dimethyl-8-(D-ribityl)lumazine <=> Riboflavin. Reaction R00066.
8. Riboflavin <=> FMN. Reaction R00549.
9. FMN <=> FAD. Reaction R00161.

[Glyoxylate cycle (module M00012, complete in this genome)]
1. Acetyl-CoA + Oxaloacetate <=> Citrate. Citrate + CoA <=> Acetyl-CoA + H2O + Oxaloacetate (R00351, EC 2.3.3.1, 2.3.3.5). Catalysed by citrate synthase: KFS84_05900; 2-methylcitrate synthase: prpC (KFS84_05915).
2. Citrate <=> cis-Aconitate. Citrate <=> cis-Aconitate + H2O (R01325, EC 4.2.1.3). Catalysed by aconitate hydratase 2 / 2-methylisocitrate dehydratase: acnB (KFS84_10005); aconitate hydratase A / 2-methylisocitrate dehydratase: acnA (KFS84_10020).
3. cis-Aconitate <=> Isocitrate. Isocitrate <=> cis-Aconitate + H2O (R01900, EC 4.2.1.3). Catalysed by aconitate hydratase 2 / 2-methylisocitrate dehydratase: acnB; aconitate hydratase A / 2-methylisocitrate dehydratase: acnA.
4. Isocitrate <=> Glyoxylate. Isocitrate <=> Succinate + Glyoxylate (R00479, EC 4.1.3.1). Catalysed by isocitrate/methylisocitrate lyase: aceA (KFS84_00795).
5. Acetyl-CoA + Glyoxylate <=> (S)-Malate. (S)-Malate + CoA <=> Acetyl-CoA + H2O + Glyoxylate (R00472, EC 2.3.3.9). Catalysed by malate synthase: aceB (KFS84_00790).
6. (S)-Malate <=> Oxaloacetate. Reaction R00342.

[dTDP-L-Rha biosynthesis, Glc-1P => dTDP-L-Rha (module M00793, complete in this genome)]
1. D-Glucose 1-phosphate <=> dTDP-glucose. dTTP + D-Glucose 1-phosphate <=> Diphosphate + dTDP-glucose (R02328, EC 2.7.7.24). Catalysed by glucose-1-phosphate thymidylyltransferase: rfbA (KFS84_17445).
2. dTDP-glucose <=> dTDP-4-oxo-6-deoxy-D-glucose. dTDP-glucose <=> dTDP-4-oxo-6-deoxy-D-glucose + H2O (R06513, EC 4.2.1.46). Catalysed by dTDP-glucose 4,6-dehydratase: rfbB (KFS84_17450).
3. dTDP-4-oxo-6-deoxy-D-glucose <=> dTDP-4-dehydro-beta-L-rhamnose (R06514, EC 5.1.3.13). Catalysed by dTDP-4-dehydrorhamnose 3,5-epimerase: rfbC (KFS84_17440).
4. dTDP-4-dehydro-beta-L-rhamnose <=> dTDP-L-rhamnose. dTDP-L-rhamnose + NADP+ <=> dTDP-4-dehydro-beta-L-rhamnose + NADPH + H+ (R02777, EC 1.1.1.133). Catalysed by dTDP-4-dehydrorhamnose reductase: rfbD (KFS84_17435).

[Phenylalanine biosynthesis, chorismate => phenylpyruvate => phenylalanine (module M00024, complete in this genome)]
1. Chorismate <=> Prephenate (R01715, EC 5.4.99.5). Catalysed by chorismate mutase / prephenate dehydratase: pheA (KFS84_09020).
2. Prephenate <=> Phenylpyruvate. Prephenate <=> Phenylpyruvate + H2O + CO2 (R01373, EC 4.2.1.51). Catalysed by chorismate mutase / prephenate dehydratase: pheA.
3. Phenylpyruvate <=> L-Phenylalanine. L-Phenylalanine + 2-Oxoglutarate <=> Phenylpyruvate + L-Glutamate (R00694, EC 2.6.1.57). Catalysed by aromatic-amino-acid transaminase: KFS84_18420.

[Leucine biosynthesis, 2-oxoisovalerate => 2-oxoisocaproate (module M00432, complete in this genome)]
1. 3-Methyl-2-oxobutanoic acid + Acetyl-CoA <=> alpha-Isopropylmalate. Reaction R01213.
2. alpha-Isopropylmalate <=> (2R,3S)-3-Isopropylmalate. alpha-Isopropylmalate <=> 2-Isopropylmaleate + H2O (R03968, EC 4.2.1.33). Catalysed by 3-isopropylmalate/(R)-2-methylmalate dehydratase large subunit: leuC (KFS84_04605); 3-isopropylmalate/(R)-2-methylmalate dehydratase small subunit: leuD (KFS84_04595). Then: (2R,3S)-3-Isopropylmalate <=> 2-Isopropylmaleate + H2O (R04001, EC 4.2.1.33). Catalysed by 3-isopropylmalate/(R)-2-methylmalate dehydratase large subunit: leuC; 3-isopropylmalate/(R)-2-methylmalate dehydratase small subunit: leuD.
3. (2R,3S)-3-Isopropylmalate => 4-Methyl-2-oxopentanoate. (2R,3S)-3-Isopropylmalate + NAD+ <=> (2S)-2-Isopropyl-3-oxosuccinate + NADH + H+ (R04426, EC 1.1.1.85). Catalysed by 3-isopropylmalate dehydrogenase: leuB (KFS84_04590). Then: 4-Methyl-2-oxopentanoate + CO2 <=> (2S)-2-Isopropyl-3-oxosuccinate (R01652). Non-enzymatic.

[Siroheme biosynthesis, glutamyl-tRNA => siroheme (module M00846, partly present)]
1. L-Glutamyl-tRNA(Glu) <=> (S)-4-Amino-5-oxopentanoate. Reaction R04109 (hemA), as in step 2 of module M00121.
2. (S)-4-Amino-5-oxopentanoate <=> 5-Aminolevulinate. Reaction R02272 (hemL), as in step 3 of module M00121.
3. 5-Aminolevulinate <=> Porphobilinogen. Reaction R00036 (hemB), as in step 4 of module M00121.
4. Porphobilinogen <=> Hydroxymethylbilane. Reaction R00084 (hemC), as in step 5 of module M00121.
5. Hydroxymethylbilane <=> Uroporphyrinogen III. Reaction R03165.
6. Uroporphyrinogen III <=> Precorrin 2. 2 S-Adenosyl-L-methionine + Uroporphyrinogen III <=> 2 S-Adenosyl-L-homocysteine + Precorrin 2 (R03194, EC 2.1.1.107). Catalysed by uroporphyrin-III C-methyltransferase / precorrin-2 dehydrogenase / sirohydrochlorin ferrochelatase: cobA (KFS84_15620); uroporphyrin-III C-methyltransferase: cobA (KFS84_17875).
7. Precorrin 2 <=> Sirohydrochlorin. Precorrin 2 + NAD+ <=> Sirohydrochlorin + NADH + H+ (R03947, EC 1.3.1.76). Catalysed by uroporphyrin-III C-methyltransferase / precorrin-2 dehydrogenase / sirohydrochlorin ferrochelatase: cobA.
8. Sirohydrochlorin <=> Siroheme. Siroheme + 2 H+ <=> Fe2+ + Sirohydrochlorin (R02864, EC 4.99.1.4). Catalysed by uroporphyrin-III C-methyltransferase / precorrin-2 dehydrogenase / sirohydrochlorin ferrochelatase: cobA.

[Ubiquinone biosynthesis, prokaryotes, chorismate (+ polyprenyl-PP) => ubiquinol (module M00117, partly present)]
1. Chorismate <=> 4-Hydroxybenzoate. Reaction R01302.
2. 4-Hydroxybenzoate + all-trans-Polyprenyl diphosphate <=> 4-Hydroxy-3-polyprenylbenzoate. all-trans-Polyprenyl diphosphate + 4-Hydroxybenzoate <=> 4-Hydroxy-3-polyprenylbenzoate + Diphosphate (R05000, EC 2.5.1.39). Catalysed by 4-hydroxybenzoate polyprenyltransferase: ubiA (KFS84_02525).
3. 4-Hydroxy-3-polyprenylbenzoate <=> 2-Polyprenylphenol. Reaction R04985.
4. 2-Polyprenylphenol <=> 2-Polyprenyl-6-hydroxyphenol. Reaction R08768.
5. 2-Polyprenyl-6-hydroxyphenol <=> 2-Polyprenyl-6-methoxyphenol. 2-Polyprenyl-6-hydroxyphenol + S-Adenosyl-L-methionine <=> 2-Polyprenyl-6-methoxyphenol + S-Adenosyl-L-homocysteine (R08769, EC 2.1.1.222). Catalysed by 2-polyprenyl-6-hydroxyphenyl methylase / 3-demethylubiquinone-9 3-methyltransferase: ubiG (KFS84_07880).
6. 2-Polyprenyl-6-methoxyphenol <=> 2-Methoxy-6-all-trans-polyprenyl-1,4-benzoquinol. 2-Polyprenyl-6-methoxyphenol + Oxygen <=> 2-Methoxy-6-all-trans-polyprenyl-1,4-benzoquinol + H2O (R12658, EC 1.14.13.-). Catalysed by 2-octaprenyl-6-methoxyphenol hydroxylase: ubiH (KFS84_16505).
7. 2-Methoxy-6-all-trans-polyprenyl-1,4-benzoquinol <=> 5-Methoxy-2-methyl-3-(all-trans-polyprenyl)benzene-1,4-diol. S-Adenosyl-L-methionine + 2-Methoxy-6-all-trans-polyprenyl-1,4-benzoquinol <=> S-Adenosyl-L-homocysteine + 5-Methoxy-2-methyl-3-(all-trans-polyprenyl)benzene-1,4-diol (R09737, EC 2.1.1.201). Catalysed by demethylmenaquinone methyltransferase / 2-methoxy-6-polyprenyl-1,4-benzoquinol methylase: ubiE (KFS84_17650).
8. 5-Methoxy-2-methyl-3-(all-trans-polyprenyl)benzene-1,4-diol <=> 3-Demethylubiquinol. 5-Methoxy-2-methyl-3-(all-trans-polyprenyl)benzene-1,4-diol + Reduced acceptor + Oxygen <=> 3-Demethylubiquinol + Acceptor + H2O (R12067, EC 1.14.99.60). Catalysed by 3-demethoxyubiquinol 3-hydroxylase: KFS84_16500.
9. 3-Demethylubiquinol <=> Ubiquinol. S-Adenosyl-L-methionine + 3-Demethylubiquinol <=> S-Adenosyl-L-homocysteine + Ubiquinol (R12657, EC 2.1.1.64). Catalysed by 2-polyprenyl-6-hydroxyphenyl methylase / 3-demethylubiquinone-9 3-methyltransferase: ubiG.

[Lysine biosynthesis, DAP aminotransferase pathway, aspartate => lysine (module M00527, partly present)]
1. L-Aspartate <=> 4-Phospho-L-aspartate. ATP + L-Aspartate <=> ADP + 4-Phospho-L-aspartate (R00480, EC 2.7.2.4). Catalysed by bifunctional aspartokinase / homoserine dehydrogenase 1: thrA (KFS84_11565).
2. 4-Phospho-L-aspartate <=> L-Aspartate 4-semialdehyde. Reaction R02291.
3. L-Aspartate 4-semialdehyde <=> (2S,4S)-4-Hydroxy-2,3,4,5-tetrahydrodipicolinate. L-Aspartate 4-semialdehyde + Pyruvate <=> (2S,4S)-4-Hydroxy-2,3,4,5-tetrahydrodipicolinate + H2O (R10147, EC 4.3.3.7). Catalysed by 4-hydroxy-tetrahydrodipicolinate synthase: dapA (KFS84_11810).
4. (2S,4S)-4-Hydroxy-2,3,4,5-tetrahydrodipicolinate <=> 2,3,4,5-Tetrahydrodipicolinate. 2,3,4,5-Tetrahydrodipicolinate + NAD+ + H2O <=> (2S,4S)-4-Hydroxy-2,3,4,5-tetrahydrodipicolinate + NADH + H+ (R04198, EC 1.17.1.8). Catalysed by 4-hydroxy-tetrahydrodipicolinate reductase: dapB (KFS84_10105). Alternatively: 2,3,4,5-Tetrahydrodipicolinate + NADP+ + H2O <=> (2S,4S)-4-Hydroxy-2,3,4,5-tetrahydrodipicolinate + NADPH + H+ (R04199, EC 1.17.1.8). Catalysed by 4-hydroxy-tetrahydrodipicolinate reductase: dapB.
5. 2,3,4,5-Tetrahydrodipicolinate <=> LL-2,6-Diaminoheptanedioate. Reaction R07613.
6. LL-2,6-Diaminoheptanedioate <=> meso-2,6-Diaminoheptanedioate (R02735, EC 5.1.1.7). Catalysed by diaminopimelate epimerase: dapF (KFS84_17705).
7. meso-2,6-Diaminoheptanedioate <=> L-Lysine. Reaction R00451.

[Trehalose biosynthesis, D-glucose-1P => trehalose (module M00565, partly present)]
1. D-Glucose 1-phosphate <=> ADP-glucose. Reaction R00948.
2. ADP-glucose <=> Amylose. ADP-glucose + Amylose <=> ADP + Amylose (R02421, EC 2.4.1.21). Catalysed by starch synthase: glgA (KFS84_17835).
3. Amylose <=> Starch (R02110, EC 2.4.1.18). Catalysed by 1,4-alpha-glucan branching enzyme: glgB (KFS84_18110).
4. Starch <=> Maltodextrin. Starch + n H2O <=> (n+1) Maltodextrin (R11261, EC 3.2.1.68). Catalysed by isoamylase: glgX (KFS84_17865).
5. Maltodextrin <=> 1-alpha-D-[(1->4)-alpha-D-Glucosyl](n-1)-alpha-D-glucopyranoside (R01824, EC 5.4.99.15). Catalysed by (1->4)-alpha-D-glucan 1-alpha-D-glucosylmutase: treY (KFS84_17855).
6. 1-alpha-D-[(1->4)-alpha-D-Glucosyl](n-1)-alpha-D-glucopyranoside <=> alpha,alpha-Trehalose. 1-alpha-D-[(1->4)-alpha-D-Glucosyl](n-1)-alpha-D-glucopyranoside + H2O <=> alpha,alpha-Trehalose + Maltodextrin (R11256, EC 3.2.1.141). Catalysed by maltooligosyltrehalose trehalohydrolase: treZ (KFS84_17845).

[Ornithine-ammonia cycle (module M00978, partly present)]
1. Ammonia <=> L-Glutamine. ATP + L-Glutamate + Ammonia <=> ADP + Orthophosphate + L-Glutamine (R00253, EC 6.3.1.2). Catalysed by glutamine synthetase: glnA (KFS84_20110).
2. L-Glutamine <=> Carbamoyl phosphate. 2 ATP + L-Glutamine + HCO3- + H2O <=> 2 ADP + Orthophosphate + L-Glutamate + Carbamoyl phosphate (R00575, EC 6.3.5.5). Catalysed by carbamoyl-phosphate synthase large subunit: carB (KFS84_10090); carbamoyl-phosphate synthase small subunit: carA (KFS84_10100).
3. Carbamoyl phosphate <=> L-Citrulline. Reaction R01398.
4. L-Citrulline <=> N-(L-Arginino)succinate. ATP + L-Citrulline + L-Aspartate <=> AMP + Diphosphate + N-(L-Arginino)succinate (R01954, EC 6.3.4.5). Catalysed by argininosuccinate synthase: KFS84_07990.
5. N-(L-Arginino)succinate <=> L-Arginine. N-(L-Arginino)succinate <=> Fumarate + L-Arginine (R01086, EC 4.3.2.1). Catalysed by argininosuccinate lyase: argH (KFS84_08015).
6. L-Arginine <=> CO2 + Ammonia. L-Arginine + 2 H2O <=> L-Ornithine + CO2 + 2 Ammonia (R13308, EC 3.5.3.27). Catalysed by arginine dihydrolase: KFS84_10545.

[Pantothenate biosynthesis, valine/L-aspartate => pantothenate (module M00119, partly present)]
1. L-Valine <=> 3-Methyl-2-oxobutanoic acid. Reaction R01214 (KFS84_16260), as in step 5 of module M00019.
2. 3-Methyl-2-oxobutanoic acid <=> 2-Dehydropantoate. 5,10-Methylenetetrahydrofolate + 3-Methyl-2-oxobutanoic acid + H2O <=> Tetrahydrofolate + 2-Dehydropantoate (R01226, EC 2.1.2.11). Catalysed by 3-methyl-2-oxobutanoate hydroxymethyltransferase: panB (KFS84_11700).
3. 2-Dehydropantoate <=> (R)-Pantoate. Reaction R02472.
4. New starting compound: L-Aspartate <=> beta-Alanine. L-Aspartate <=> beta-Alanine + CO2 (R00489, EC 4.1.1.11). Catalysed by aspartate 1-decarboxylase: KFS84_11690.
5. (R)-Pantoate + beta-Alanine <=> Pantothenate. ATP + (R)-Pantoate + beta-Alanine <=> AMP + Diphosphate + Pantothenate (R02473, EC 6.3.2.1). Catalysed by pantoate--beta-alanine ligase: panC (KFS84_11695).

[Threonine biosynthesis, aspartate => homoserine => threonine (module M00018, partly present)]
1. L-Aspartate <=> 4-Phospho-L-aspartate. Reaction R00480 (thrA), as in step 1 of module M00527.
2. 4-Phospho-L-aspartate <=> L-Aspartate 4-semialdehyde. Reaction R02291.
3. L-Aspartate 4-semialdehyde <=> L-Homoserine. L-Homoserine + NAD+ <=> L-Aspartate 4-semialdehyde + NADH + H+ (R01773, EC 1.1.1.3). Catalysed by bifunctional aspartokinase / homoserine dehydrogenase 1: thrA. Alternatively: L-Homoserine + NADP+ <=> L-Aspartate 4-semialdehyde + NADPH + H+ (R01775, EC 1.1.1.3). Catalysed by bifunctional aspartokinase / homoserine dehydrogenase 1: thrA.
4. L-Homoserine <=> O-Phospho-L-homoserine. Reaction R01771.
5. O-Phospho-L-homoserine <=> L-Threonine. O-Phospho-L-homoserine + H2O <=> L-Threonine + Orthophosphate (R01466, EC 4.2.3.1). Catalysed by threonine synthase: thrC (KFS84_11545).

[Further reactions]
* 1,4-Dihydroxy-2-naphthoyl-CoA <=> 1,4-Dihydroxy-2-naphthoate. 1,4-Dihydroxy-2-naphthoyl-CoA + H2O <=> 1,4-Dihydroxy-2-naphthoate + CoA (R07262, EC 3.1.2.28). Catalysed by 1,4-dihydroxy-2-naphthoyl-CoA hydrolase: KFS84_20145.
* Glycine <=> L-Serine. 5,10-Methylenetetrahydrofolate + Glycine + H2O <=> Tetrahydrofolate + L-Serine (R00945, EC 2.1.2.1). Catalysed by glycine hydroxymethyltransferase: KFS84_17020.
* Glycine <=> Ammonia. Glycine + Tetrahydrofolate + NAD+ <=> 5,10-Methylenetetrahydrofolate + Ammonia + CO2 + NADH + H+ (R01221, EC 1.4.1.27). Catalysed by glycine cleavage system P protein (glycine dehydrogenase): gcvP (KFS84_06300); dihydrolipoyl dehydrogenase: lpdA (KFS84_11320), lpdA (KFS84_19060); glycine cleavage system T protein (aminomethyltransferase): gcvT (KFS84_07140); glycine cleavage system H protein: gcvH (KFS84_07145).
* Demethylmenaquinol <=> Menaquinol. Demethylmenaquinol + S-Adenosyl-L-methionine <=> Menaquinol + S-Adenosyl-L-homocysteine (R09736, EC 2.1.1.163). Catalysed by demethylmenaquinone methyltransferase / 2-methoxy-6-polyprenyl-1,4-benzoquinol methylase: ubiE.
* 3,4-Dihydroxy-L-phenylalanine <=> 4,5-seco-Dopa. 3,4-Dihydroxy-L-phenylalanine + Oxygen <=> 4,5-seco-Dopa (R08836, EC 1.13.11.-). Catalysed by 4,5-DOPA dioxygenase extradiol: KFS84_01830.
* Anthraniloyl-CoA <=> 2-Methylquinolin-4-ol. Anthraniloyl-CoA + 2 Malonyl-CoA <=> 2-Methylquinolin-4-ol + 3 CO2 + 3 CoA (R12049, EC 2.3.1.-). Catalysed by acyl carrier protein: KFS84_00235.
* Indoleglycerol phosphate <=> Indole. Indoleglycerol phosphate <=> Indole + D-Glyceraldehyde 3-phosphate (R02340, EC 4.2.1.20). Catalysed by tryptophan synthase alpha chain: trpA (KFS84_06705).
